fatty acid beta-oxidation II (peroxisome) in Bacteroides fragilis CL03T12C07
Subsystem of 997879.7 (emmamglass/PATHGENN), a genome-scale metabolic model of Bacteroides fragilis CL03T12C07. It holds 3 reactions and 3 genes.
The model file names no subsystems; reactions are grouped by the subsystem or pathway that their identifiers have in BiGG, VMH, KEGG or MetaCyc, so a group may be only a fragment of its pathway.
Identifiers like ctc:CTC_01387 are KEGG genes, often of other species, which seem to stand in for this genome's matching genes.

- Hexanoyl-CoA + O2 → H2O2 + (2E)-Hexenoyl-CoA in the cytosol. Acyl-Coa Oxidase (EC 1.3.3.6), encoded by ctc:CTC_01387 or dml:Dmul_11600 or lbj:LBJ_1648.
- Myristoyl-CoA + O2 → (2E)-Tetradecenoyl-CoA + H2O2 in the cytosol. Acyl-Coa Oxidase (EC 1.3.3.6), encoded by dml:Dmul_11600 or lbj:LBJ_1648.
- O2 + Palmitoyl-CoA → (2E)-Hexadecenoyl-CoA + H2O2 in the cytosol. Acyl-Coa Oxidase (EC 1.3.3.6), encoded by dml:Dmul_11600 or lbj:LBJ_1648.

Genes: ctc:CTC_01387, dml:Dmul_11600, lbj:LBJ_1648